One subsystem of Automatically generated model for Zebrafish-Skin-wt - Zebrafish-Skin-wt (SimonLammmm/ad-pd-retinoid), a genome-scale metabolic model of an organism or community that the file does not name: 4 reactions.
The model file names no subsystems; reactions are grouped by the subsystem or pathway that their identifiers have in BiGG, VMH, KEGG or MetaCyc, so a group may be only a fragment of its pathway.

reaction | equation | compartment | EC | gene rule | PMID
5,6,7,8-tetrahydrofolate:NAD+ oxidoreductase [cytosol] | NADH + H+ + 7,8-Dihydrofolate -> NAD+ + 5,6,7,8-Tetrahydrofolate | cytoplasm | 1.5.1.3 | - | -
dihydrofolate:NAD+ oxidoreductase [cytosol] | NAD+ + 7,8-Dihydrofolate <-> NADH + H+ + Folate | cytoplasm | 1.5.1.3 | - | -
10-formyltetrahydrofolate:NADP+ oxidoreductase [mitochondria] | H2O + NADP+ + 10-Formyltetrahydrofolate -> NADPH + CO2 + H+ + 5,6,7,8-Tetrahydrofolate | mitochondrial matrix | 1.5.1.6 | - | -
Formate:tetrahydrofolate ligase (ADP-forming) [mitochondria] | ATP + Formate + 5,6,7,8-Tetrahydrofolate -> ADP + Phosphate + 10-Formyltetrahydrofolate | mitochondrial matrix | 6.3.4.3 | - | -

Subsystem: One carbon pool by folate